Valine, leucine, and isoleucine metabolism in Enterococcus faecalis ERV65
Subsystem of AGORA2 Enterococcus faecalis ERV65, a genome-scale metabolic model of Enterococcus faecalis ERV65, version 2.01. It holds 17 reactions and 11 genes.

- 2-methylbutanoyl-CoA(4-) + dihydrolipoamide ⇌ S-(2-Methylbutanoyl)-dihydrolipoamide + CoA in the cytosol. (S)-2-methylbutanoyl-CoA:enzyme N6-(dihydrolipoyl)lysine S-(2-methylbutanoyl)transferase (EC 2.3.1.168), encoded by HMPREF1337_RS10960.
- dihydrolipoamide + Isovaleryl-CoA ⇌ S-(2-Methylbutanoyl)-dihydrolipoamide + CoA in the cytosol. 3-methylbutanoyl-CoA:enzyme N6-(dihydrolipoyl)lysine (EC 2.3.1.168), encoded by HMPREF1337_RS10960.
- 2-Methyl-1-hydroxybutyl-TPP + lipoamide ⇌ S-(2-Methylbutanoyl)-dihydrolipoamide + Thiamine diphosphate in the cytosol. LPAMMBT2 (EC 1.2.4.4), encoded by HMPREF1337_RS10965 and HMPREF1337_RS10970.
- 3-methyl-2-oxobutanoate + H+ + Thiamine diphosphate → 2-Methyl-1-hydroxypropyl-TPP + CO2 in the cytosol. Branched-chain alpha-keto acid dehydrogenase, E1 component, beta subunit (EC 1.2.4.4), encoded by HMPREF1337_RS10970 and HMPREF1337_RS10965.
- 2-Methyl-1-hydroxypropyl-TPP + lipoamide ⇌ S-(2-Methylpropanoyl)-dihydrolipoamide + Thiamine diphosphate in the cytosol. LPAMMPT (EC 1.2.4.4), encoded by HMPREF1337_RS10970 and HMPREF1337_RS10965.
- dihydrolipoamide + isobutyryl-CoA(4-) ⇌ S-(2-Methylpropanoyl)-dihydrolipoamide + CoA in the cytosol. 2-methylpropanoyl-coa[c]:enzyme N6-(dihydrolipoyl)lysine (EC 2.3.1.168), encoded by HMPREF1337_RS10960.
- 3-methyl-2-oxopentanoate + H+ + Thiamine diphosphate → 2-Methyl-1-hydroxybutyl-TPP + CO2 in the cytosol. 3 methyl 2 oxopentanoate decarboxylase (EC 1.2.4.4), encoded by HMPREF1337_RS10965 and HMPREF1337_RS10970.
- 4-methyl-2-oxopentanoate + H+ + Thiamine diphosphate → 3-Methyl-1-hydroxybutyl-TPP + CO2 in the cytosol. 4-methyl-2-oxopentanoate decarboxylase (EC 1.2.4.4), encoded by HMPREF1337_RS10970 and HMPREF1337_RS10965.
- 3-Methyl-1-hydroxybutyl-TPP + lipoamide ⇌ S-(3-Methylbutanoyl)-dihydrolipoamide + Thiamine diphosphate in the cytosol. LPAMMBT (EC 1.2.4.4), encoded by HMPREF1337_RS10965 and HMPREF1337_RS10970.
- H+ + Pyruvate + Thiamine diphosphate → CO2 + Hydroxy ethyl Thiamin diphosphate in the cytosol. pyruvatethiamin diphosphate acetaldehydetransferase (EC 2.2.1.6), encoded by HMPREF1337_RS16370 or (HMPREF1337_RS15665 and HMPREF1337_RS15670) or WP_002357923.1.
- S-Acetyldihydrolipoamide + Thiamine diphosphate → Hydroxy ethyl Thiamin diphosphate + lipoamide in the cytosol. Lipoamide synthase (EC 1.2.4.1), encoded by HMPREF1337_RS15665 and HMPREF1337_RS15670.
- H+ + 2 Pyruvate → (S)-2-Acetolactate + CO2 in the cytosol. acetolactate synthase (EC 2.2.1.6), encoded by WP_002357923.1.
- L-leucine ⇌ (3R)-beta-Leucine in the cytosol. (2S)-alpha-Leucine 2,3-aminomutase, encoded by HMPREF1337_RS08620 or WP_002383697.1.
- 2-Oxoglutarate + L-isoleucine ⇌ 3-methyl-2-oxopentanoate + L-glutamate in the cytosol. Isoleucine Transaminase (EC 2.6.1.42), encoded by 1134794.3.1540_18.peg.
- 2-Oxoglutarate + L-leucine ⇌ 4-methyl-2-oxopentanoate + L-glutamate in the cytosol. Leucine Transaminase (EC 2.6.1.42, 2.6.1.6, 2.6.1.67), encoded by 1134794.3.1540_18.peg.
- 2-Oxoglutarate + L-valine ⇌ 3-methyl-2-oxobutanoate + L-glutamate in the cytosol. Valine Transaminase (EC 2.6.1.42, 2.6.1.6), encoded by 1134794.3.1540_18.peg.
- L-erythro-3-Methylmalyl-CoA ⇌ H2O + H+ + Mesaconyl-CoA in the cytosol. (2R,3S)-2-methylmalyl-CoA hydro-lyase (2-methylfumaryl-CoA-forming), encoded by WP_002357164.1.